One subsystem of AGORA2 Escherichia coli KTE96, a genome-scale metabolic model of Escherichia coli KTE96, version 2.01: 20 reactions and 22 genes.

reaction | equation | compartment | EC | gene rule | PMID
Methyltransferase | 5 Methyltetrahydropteroyltri L glutamate + S-Adenosyl-L-homocysteine + H+ <=> S-Adenosyl-L-methionine + Tetrahydropteroyltri L glutamate | cytosol | 2.1.1.- | A1WG_RS12740 | -
S-adenosylhomocysteine nucleosidase reversible | S-Adenosyl-L-homocysteine + H2O <=> Adenine + S-Ribosyl-L-homocysteine | cytosol | 3.2.2.9 | A1WG_RS08470 and A1WG_RS08470 | -
S-ribosylhomocysteine cleavage enzyme | S-Ribosyl-L-homocysteine => 4,5-dihydroxy-2,3-pentanedione + L-homocysteine | cytosol | 4.4.1.21 | A1WG_RS17855 | -
Cystathionine Beta-Synthase | L-homocysteine + L-serine => L-cystathionine + H2O | cytosol | 4.2.1.22 | 1182697.3.480_5.peg or 1182697.3.488_7.peg | -
cystathionine b-lyase | L-cystathionine + H2O => L-homocysteine + Ammonium + Pyruvate | cytosol | 4.4.1.8 | 1182697.3.1040_18.peg | -
Methionine Synthase | 5-Methyltetrahydrofolate + L-homocysteine => H+ + L-methionine + 5,6,7,8-Tetrahydrofolate | cytosol | 2.1.1.13 | 1182697.3.2121.peg | -
Methionine Adenosyltransferase | ATP + H2O + L-methionine => S-Adenosyl-L-methionine + phosphate + Diphosphate | cytosol | 2.5.1.6 | A1WG_RS16655 | -
L-methionine-S-oxide reductase, reversible | L-Methionine Sulfoxide + Reduced thioredoxin <=> H2O + L-methionine + Oxidized thioredoxin | cytosol | 1.8.4.13, 1.8.4.14 | A1WG_RS09865 | -
cysteine synthase (Thiosulfate) | O-Acetyl-L-serine + Reduced thioredoxin + thiosulfate(2-) <=> Acetate + L-cysteine + H+ + Sulfite + Oxidized thioredoxin | cytosol | 2.5.1.47 | A1WG_RS18890 | -
Cysteine Desulfhydrase | L-cysteine + H2O => Hydrogen sulfide + Ammonium + Pyruvate | cytosol | 4.4.1.1 | A1WG_RS16185 | -
cysteine synthase | O-Acetyl-L-serine + Hydrogen sulfide => Acetate + L-cysteine + H+ | cytosol | 2.5.1.47 | 1182697.3.480_5.peg or 1182697.3.488_7.peg | -
O-Acetyl-L-homoserine succinate-lyase (adding cysteine) | O-Acetyl-L-homoserine + L-cysteine => Acetate + L-cystathionine + H+ | cytosol | 2.5.1.48 | 1182697.3.1343.peg | -
O-succinylhomoserine lyase reversible | L-cysteine + O-Succinyl-L-homoserine <=> L-cystathionine + H+ + Succinate | cytosol | 4.2.99.9 | A1WG_RS14675 | -
O-succinylhomoserine lyase (elimination), reversible | H2O + O-Succinyl-L-homoserine <=> 2-Oxobutanoate + H+ + Ammonium + Succinate | cytosol | 4.2.99.9 | A1WG_RS14675 | -
5 methyltetrahydropteroyltriglutamate homocysteine S methyltransferase | 5 Methyltetrahydropteroyltri L glutamate + L-homocysteine => L-methionine + Tetrahydropteroyltri L glutamate | cytosol | 2.1.1.14 | 1182697.3.1719_18.peg | -
homoserine O-succinyltransferase | L-homoserine + Succinyl-CoA => CoA + O-Succinyl-L-homoserine | cytosol | 2.3.1.46 | 1182697.3.2116.peg | -
RE3009C | Phosphoadenosine phosphosulfate + Reduced thioredoxin => 2 H+ + adenosine 3,5-bismonophosphate(4-) + Sulfite + Oxidized thioredoxin | cytosol | - | unknown gene and A1WG_RS17515 | -
Serine acetyltransferase (EC 2.3.1.30) | Acetyl-CoA + L-serine => O-Acetyl-L-serine + CoA | cytosol | 2.3.1.30 | 1182697.3.1517_1.peg or 1182697.3.2845_4.peg | -
2-keto-4-methylthiobutyrate transamination | 2-keto-4-methylthiobutyrate + L-glutamate => 2-Oxoglutarate + L-methionine | cytosol | 2.6.1.5, 2.6.1.57 | A1WG_RS06320 | -
L-Serine Ammonia-Lyase Ec:4.3.1.17 | L-serine => Ammonium + Pyruvate | cytosol | 4.3.1.17 | (A1WG_RS17360 or A1WG_RS03180 or A1WG_RS15720) and (A1WG_RS17360 or A1WG_RS03180 or A1WG_RS15720) | -

Genes: A1WG_RS12740, A1WG_RS08470, A1WG_RS16185, 1182697.3.480_5.peg, 1182697.3.488_7.peg, A1WG_RS18890, 1182697.3.1040_18.peg, 1182697.3.2116.peg, A1WG_RS16655, 1182697.3.1343.peg, 1182697.3.2121.peg, A1WG_RS09865, 1182697.3.1719_18.peg, A1WG_RS17515, A1WG_RS17855, 1182697.3.1517_1.peg, 1182697.3.2845_4.peg, A1WG_RS14675, A1WG_RS06320, A1WG_RS17360, A1WG_RS03180, A1WG_RS15720

Subsystem: Methionine and cysteine metabolism